AGORA2 Selenomonas noxia ATCC 43541: Fatty acid oxidation
Organism: Selenomonas noxia ATCC 43541
3 reactions and 4 genes.

1. Acetyl Coenzyme A Carboxylase (ACCOAC), EC 6.4.1.2
   Acetyl-CoA + ATP + Bicarbonate → ADP + H+ + Malonyl-CoA + phosphate  (cytosol)
   Genes: HMPREF7545_RS05925

2. Malonyl Coenzyme A-Acp Transacylase (MCOATA), EC 2.3.1.85
   acyl carrier protein + Malonyl-CoA ⇌ CoA + Malonyl-[acyl-carrier protein]  (cytosol)
   Genes: fabD [HMPREF7545_RS09400]

3. Acetyl Coenzyme A Acp Transacylase (ACOATA), EC 2.3.1.38
   acyl carrier protein + Acetyl-CoA ⇌ Acetyl-ACP + CoA  (cytosol)
   Genes: fabF [HMPREF7545_RS09380] and HMPREF7545_RS09410

Genes: HMPREF7545_RS05925, fabF, HMPREF7545_RS09410, fabD